One subsystem of ecoli_k12_genome (kshitijtandon/fisabio-gapseq-workshop), a genome-scale metabolic model of an organism or community that the file does not name: 13 reactions and 9 genes.

1. 4-Carboxymethylenebut-2-en-4-olide lactonohydrolase, EC 3.1.1.45
   H2O + 4-Carboxymethylenebut-2-en-4-olide => H+ + Maleylacetate  (cytosol)
   Genes: YP_026268.1

2. 3-oxoadipate:NAD+ oxidoreductase, EC 1.3.1.32
   H+ + NADH + Maleylacetate => NAD + 3-Oxoadipate  (cytosol)
   Genes: NP_414846.1 or NP_415816.1 or NP_415903.4 or NP_415933.1 or NP_415961.1 or NP_416042.2 or NP_417147.1 or NP_418045.4

3. 3-oxoadipate:NADP+ oxidoreductase, EC 1.3.1.32
   H+ + NADPH + Maleylacetate => NADP + 3-Oxoadipate  (cytosol)
   Genes: NP_414846.1 or NP_415816.1 or NP_415903.4 or NP_415933.1 or NP_415961.1 or NP_416042.2 or NP_417147.1 or NP_418045.4

4. 5-fluoromuconolactone lactonohydrolase, EC 3.1.1.45
   H2O + 5-Fluoromuconolactone <=> 2 H+ + Maleylacetate + F-  (cytosol)
   Genes: YP_026268.1

5. 4-fluoromuconolactone lactonohydrolase, EC 3.1.1.45
   H2O + 4-Fluoromuconolactone <=> 2 H+ + Maleylacetate + F-  (cytosol)
   Genes: YP_026268.1

6. Protoanemonin lactonohydrolase, EC 3.1.1.45
   H2O + Protoanemonin => H+ + cis-Acetylacrylate  (cytosol)
   Genes: YP_026268.1

7. rxn03801, EC 3.1.1.45
   H2O + cis-2-Chlorodienelactone => H+ + 2-Chloromaleylacetate  (cytosol)
   Genes: YP_026268.1

8. 4-carboxymethylenebut-2-en-4-olide lactonohydrolase, EC 3.1.1.45
   H2O + 2,5-Dichloro-carboxymethylenebut-2-en-4-olide => H+ + 2,5-Dichloro-4-oxohex-2-enedioate  (cytosol)
   Genes: YP_026268.1

9. 4-carboxymethylenebut-2-en-4-olide lactonohydrolase, EC 3.1.1.45
   H2O + trans-4-Carboxymethylenebut-2-en-4-olide => H+ + Maleylacetate  (cytosol)
   Genes: YP_026268.1

10. 2,3,5-trichlorodienelactone lactonohydrolase, EC 3.1.1.45
   H2O + 2,3,5-Trichlorodienelactone => H+ + 2,3,5-Trichloromaleylacetate  (cytosol)
   Genes: YP_026268.1

11. dienelactone hydrolase, EC 3.1.1.45
   H2O + 3-Chloro-2-methyldienelactone => H+ + 3-Chloro-2-methylmaleylacetate  (cytosol)
   Genes: YP_026268.1

12. dienelactone hydrolase, EC 3.1.1.45
   H2O + 2-Chloro-5-methyl-cis-dienelactone => H+ + 2-Chloro-5-methylmaleylacetate  (cytosol)
   Genes: YP_026268.1

13. maleylacetate reductase, EC 1.3.1.32
   H+ + NADH + 5-Methylmaleylacetate => NAD + 2-Methyl-3-oxoadipate  (cytosol)
   Genes: NP_414846.1 or NP_415816.1 or NP_415903.4 or NP_415933.1 or NP_415961.1 or NP_416042.2 or NP_417147.1 or NP_418045.4

Subsystem: 3,4,6-trichlorocatechol degradation